Organism: Mus musculus
Category: Metabolic

Summary:
A triglyceride (TG, triacylglycerol, TAG, or triacylglyceride) is an ester derived from glycerol and three fatty acids. Triglycerides are the main constituents of body fat in humans and other animals, as well as vegetable fat. They are also present in the blood to enable the bidirectional transference of adipose fat and blood glucose from the liver, and are a major component of human skin oils (Wikipedia). De novo biosynthesis of triglycerides is also known as the phosphatidic acid pathway, and it is mainly associated with the liver and adipose tissue. All membrane-localized enzymes are coloured dark green in the image. First, dihydroxyacetone phosphate (or glycerone phosphate) from glycolysis is used by the cytosolic enzyme glycerol-3-phosphate dehydrogenase [NAD(+)] to synthesize sn-glycerol 3-phosphate. Second, the mitochondrial outer membrane enzyme glycerol-3-phosphate acyltransferase esterifies an acyl-group to the sn-1 position of sn-glycerol 3-phosphate to form 1-acyl-sn-glycerol 3-phosphate (lysophosphatidic acid or LPA). The next three steps are localized to the endoplasmic reticulum membrane. The enzyme 1-acyl-sn-glycerol-3-phosphate acyltransferase converts LPA into phosphatidic acid (1,2-diacyl-sn-glycerol 3-phosphate) by esterifying an acyl-group to the sn-2 position of the glycerol backbone. Next, magnesium-dependent phosphatidate phosphatase catalyzes the conversion of phosphatidic acid into diacylglycerol. Last, the enzyme diacylglycerol O-acyltransferase synthesizes triacylglycerol from diacylglycerol and a fatty acyl-CoA.

Reactions and transport:
1. NADH + Dihydroxyacetone phosphate + Hydrogen Ion => NAD + Glycerol 3-phosphate; catalysed by Glycerol-3-phosphate dehydrogenase [NAD(+)], cytoplasmic (Gpd1)
2. Docosanoyl-CoA + Glycerol 3-phosphate => Coenzyme A + LPA(22:0/0:0); catalysed by Glycerol-3-phosphate acyltransferase 1, mitochondrial (Gpam)
3. Transport: LPA(22:0/0:0) [Mitochondrial Outer Membrane] => LPA(22:0/0:0) [Endoplasmic Reticulum Membrane]
4. Anteisoheptadecanoyl-CoA + LPA(22:0/0:0) => Coenzyme A + PA(22:0/a-17:0); catalysed by 1-acyl-sn-glycerol-3-phosphate acyltransferase beta (Agpat2)
5. Water + PA(22:0/a-17:0) => DG(22:0/a-17:0/0:0) + Phosphate; catalysed by Phosphatidate phosphatase LPIN1 (Lpin1)
6. Isotetradecanoyl-CoA + DG(22:0/a-17:0/0:0) => Coenzyme A + TG(22:0/a-17:0/i-14:0); catalysed by Diacylglycerol O-acyltransferase 1 (Dgat1)

Linked pathways:
Glycolysis via Dihydroxyacetone phosphate

Proteins:
Diacylglycerol O-acyltransferase 1 (Dgat1, Q9Z2A7); Glycerol-3-phosphate acyltransferase 1, mitochondrial (Gpam, Q61586); Phosphatidate phosphatase LPIN1 (Lpin1, Q91ZP3); 1-acyl-sn-glycerol-3-phosphate acyltransferase beta (Agpat2, Q8K3K7); Glycerol-3-phosphate dehydrogenase [NAD(+)], cytoplasmic (Gpd1, P13707)

Metabolites:
Anteisoheptadecanoyl-CoA; Coenzyme A; DG(22:0/a-17:0/0:0); Dihydroxyacetone phosphate; Docosanoyl-CoA; Glycerol 3-phosphate; Hydrogen Ion; Isotetradecanoyl-CoA; LPA(22:0/0:0); NAD; NADH; PA(22:0/a-17:0); Phosphate; TG(22:0/a-17:0/i-14:0); Water

Pathway: De Novo Triacylglycerol Biosynthesis TG(22:0/a-17:0/i-14:0) (SMP0102639, PW103679)